Organism: Rattus norvegicus
Category: Metabolic

## Summary
A triglyceride (TG, triacylglycerol, TAG, or triacylglyceride) is an ester derived from glycerol and three fatty acids. Triglycerides are the main constituents of body fat in humans and other animals, as well as vegetable fat. They are also present in the blood to enable the bidirectional transference of adipose fat and blood glucose from the liver, and are a major component of human skin oils (Wikipedia). De novo biosynthesis of triglycerides is also known as the phosphatidic acid pathway, and it is mainly associated with the liver and adipose tissue. All membrane-localized enzymes are coloured dark green in the image. First, dihydroxyacetone phosphate (or glycerone phosphate) from glycolysis is used by the cytosolic enzyme glycerol-3-phosphate dehydrogenase [NAD(+)] to synthesize sn-glycerol 3-phosphate. Second, the mitochondrial outer membrane enzyme glycerol-3-phosphate acyltransferase esterifies an acyl-group to the sn-1 position of sn-glycerol 3-phosphate to form 1-acyl-sn-glycerol 3-phosphate (lysophosphatidic acid or LPA). The next three steps are localized to the endoplasmic reticulum membrane. The enzyme 1-acyl-sn-glycerol-3-phosphate acyltransferase converts LPA into phosphatidic acid (1,2-diacyl-sn-glycerol 3-phosphate) by esterifying an acyl-group to the sn-2 position of the glycerol backbone. Next, magnesium-dependent phosphatidate phosphatase catalyzes the conversion of phosphatidic acid into diacylglycerol. Last, the enzyme diacylglycerol O-acyltransferase synthesizes triacylglycerol from diacylglycerol and a fatty acyl-CoA.

## Proteins
Glycerol-3-phosphate dehydrogenase [NAD(+)] (Gpd1l, D3ZAP9); Glycerol-3-phosphate acyltransferase 2, mitochondrial (Gpat2, D3ZI76); 1-acylglycerol-3-phosphate O-acyltransferase 1; Lipin 2; Diacylglycerol O-acyltransferase 1 (Dgat1, Q9ERM3)

## Metabolites
Coenzyme A; DG(18:3(6Z,9Z,12Z)/18:4(6Z,9Z,12Z,15Z)/0:0); Dihydroxyacetone phosphate; Erucoyl-CoA; Glycerol 3-phosphate; Hydrogen Ion; LPA(18:3(6Z,9Z,12Z)/0:0); NAD; NADH; PA(18:3(6Z,9Z,12Z)/18:4(6Z,9Z,12Z,15Z)); Phosphate; Stearidonoyl-CoA; TG(18:3(6Z,9Z,12Z)/18:4(6Z,9Z,12Z,15Z)/22:1(13Z)); Water; gamma-Linolenoyl-CoA

## Reactions
1. NADH + Dihydroxyacetone phosphate + Hydrogen Ion => NAD + Glycerol 3-phosphate; enzyme: Glycerol-3-phosphate dehydrogenase [NAD(+)], cytoplasmic (Gpd1l)
2. gamma-Linolenoyl-CoA + Glycerol 3-phosphate => Coenzyme A + LPA(18:3(6Z,9Z,12Z)/0:0); enzyme: Glycerol-3-phosphate acyltransferase 2, mitochondrial (Gpat2)
3. Transport: LPA(18:3(6Z,9Z,12Z)/0:0) [Mitochondrial Outer Membrane] => LPA(18:3(6Z,9Z,12Z)/0:0) [Endoplasmic Reticulum Membrane]
4. LPA(18:3(6Z,9Z,12Z)/0:0) + Stearidonoyl-CoA => Coenzyme A + PA(18:3(6Z,9Z,12Z)/18:4(6Z,9Z,12Z,15Z)); enzyme: 1-acylglycerol-3-phosphate O-acyltransferase 1
5. Water + PA(18:3(6Z,9Z,12Z)/18:4(6Z,9Z,12Z,15Z)) => DG(18:3(6Z,9Z,12Z)/18:4(6Z,9Z,12Z,15Z)/0:0) + Phosphate; enzyme: Lipin 2
6. DG(18:3(6Z,9Z,12Z)/18:4(6Z,9Z,12Z,15Z)/0:0) + Erucoyl-CoA => Coenzyme A + TG(18:3(6Z,9Z,12Z)/18:4(6Z,9Z,12Z,15Z)/22:1(13Z)); enzyme: Diacylglycerol O-acyltransferase (Dgat1)

## Linked pathways
Glycolysis via Dihydroxyacetone phosphate

Pathway: De Novo Triacylglycerol Biosynthesis TG(18:3(6Z,9Z,12Z)/18:4(6Z,9Z,12Z,15Z)/22:1(13Z)) (SMP0090933, PW091953)